2-Acyl-sn-glycero-3-phosphoethanolamine (N-C12:0) metabolism (SMP0701449)

Organism: Dialister invisus DSM 15470
Category: Metabolite Pathway / Metabolic
Propagated by homology from SMP0653513

Description
The metabolism of 1-Acyl-sn-glycero-3-phosphoethanolamine compounds represents a tightly coordinated sequence of biosynthetic and degradative processes that connect lipid metabolism with central carbon pathways such as glycolysis. The pathway typically begins with the formation of glycerol 3-phosphate, generated through the NADPH-dependent reduction of dihydroxyacetone phosphate (DHAP) by glycerol-3-phosphate dehydrogenase, linking the lipid pathway to glycolytic intermediates. This glycerol 3-phosphate then serves as a foundational scaffold for phospholipid biosynthesis. In the first acylation step, glycerol-3-phosphate acyltransferase transfers an acyl group from a corresponding acyl-CoA (such as lauroyl-, myristoyl-, or palmitoyl-CoA) to the sn-1 position, producing a lysophosphatidic acid (LysoPA) species. A second acyl chain, typically unsaturated, is added at the sn-2 position by 1-acylglycerol-3-phosphate O-acyltransferase, forming a fully acylated phosphatidic acid (PA). This PA is then activated by CDP-diglyceride synthetase using cytidine triphosphate (CTP) to yield CDP-diacylglycerol (CDP-DG), a key intermediate in the biosynthesis of phospholipids. Through the action of phosphatidylserine synthase, L-serine is incorporated to form phosphatidylserine (PS), which is subsequently decarboxylated by phosphatidylserine decarboxylase to produce phosphatidylethanolamine (PE). This PE can then undergo N-acylation of its ethanolamine headgroup, catalyzed by phospholipase A1, which transfers an additional acyl group (often saturated) from an acyl-CoA to form 1-Acyl-sn-glycero-3-phosphoethanolamine (N-acyl-PE). At this point, the N-acyl-PE molecule may function as a membrane-associated signaling or structural lipid. However, it can also be routed back into central metabolism. Glycerophosphoryl diester phosphodiesterase hydrolyzes the compound to yield 1-acyl-sn-glycerol 3-phosphate, ethanolamine, and a proton. The liberated ethanolamine is further catabolized by ethanolamine ammonia-lyase, which converts it into acetaldehyde and ammonia. Acetaldehyde is then oxidized by acetaldehyde dehydrogenase in the presence of NAD⁺ and Coenzyme A to form acetyl-CoA, a core metabolic intermediate that feeds directly into the TCA cycle or glycolysis via the acetyl-CoA.